Paracoccus_newNamespaces_cFBA (Riemer1818/cattlelyst_models_2021): D-Glutamine and D-glutamate metabolism
Organism: Paracoccus denitrificans
4 reactions and 3 genes.
The model file names no subsystems; reactions are grouped by the subsystem or pathway that their identifiers have in BiGG, VMH, KEGG or MetaCyc, so a group may be only a fragment of its pathway.

1. glutamate racemase, EC 5.1.1.3
   L-Glutamate <=> D-Glutamate  (cytosol)
   Genes: fig|266.10.peg.2047 or fig|266.10.peg.1352

2. D glutamate hydro lyase cyclizing 5 oxo D proline forming, EC 4.2.1.48
   D-Glutamate <=> H2O + 5-Oxo-D-proline  (cytosol)
   Genes: fig|266.10.peg.1539

3. UDP-N-acetylmuramoyl-L-alanine:D-glutamate ligase(ADP-forming), EC 6.3.2.9
   ATP + D-Glutamate + UDP-N-acetylmuramoyl-L-alanine => H+ + ADP + Phosphate + UDP-N-acetylmuramoyl-L-alanyl-D-glutamate  (cytosol)
   Genes: unknown gene

4. UDP-N-acetylmuramate:L-alanine ligase (ADP-forming), EC 6.3.2.8
   ATP + L-Alanine + UDP-MurNAc => H+ + ADP + Phosphate + UDP-N-acetylmuramoyl-L-alanine  (cytosol)
   Genes: unknown gene